Organism: Saccharomyces cerevisiae S288C
Source: YMDB

## Reactions of these enzymes among the pathway's metabolites
1. PA(14:1(11Z)/16:1(9Z)) + Hydrogen Ion + Cytidine triphosphate => Pyrophosphate + CDP-DG(14:1(11Z)/16:1(9Z)); enzyme: Phosphatidate cytidylyltransferase (CDS1), Phosphatidate cytidylyltransferase, mitochondrial (TAM41)
2. CDP-DG(14:1(11Z)/16:1(9Z)) + Glycerol 3-phosphate => PGP(14:1(11Z)/16:1(9Z)) + Hydrogen Ion + Cytidine monophosphate; enzyme: CDP-diacylglycerol--glycerol-3-phosphate 3-phosphatidyltransferase (PGS1)
3. PGP(14:1(11Z)/16:1(9Z)) + Water => Phosphate + PG(14:1(11Z)/16:1(9Z)); enzyme: Phosphatidylglycerophosphatase GEP4, mitochondrial (GEP4)
4. PG(14:1(11Z)/16:1(9Z)) + CDP-DG(18:1(11Z)/18:1(9Z)) => Cytidine monophosphate + Hydrogen Ion + CL(14:1(11Z)/16:1(9Z)/18:1(11Z)/18:1(9Z)); enzyme: Cardiolipin synthase (CRD1)
5. CL(14:1(11Z)/16:1(9Z)/18:1(11Z)/18:1(9Z)) => 1-MLCL(0:0/16:0/16:0/16:0); enzyme: Cld1p (N1P9W4)
6. 2-MLCL(16:0/16:0/16:0/0:0) => CL(14:1(11Z)/16:1(9Z)/18:1(11Z)/18:1(9Z)); enzyme: Taz1p (N1NWI7)

## Proteins
Probable 1-acyl-sn-glycerol-3-phosphate acyltransferase (SLC1, YDL052C, P33333); Glycerol-3-phosphate O-acyltransferase 1 (GPT1, YBL011W, P32784); Glycerol-3-phosphate O-acyltransferase 2 (GPT2, YKR067W, P36148); Lysophospholipid acyltransferase (ALE1, YOR175C, Q08548); CDP-diacylglycerol--glycerol-3-phosphate 3-phosphatidyltransferase (PGS1, YCL004W, P25578); Phosphatidate cytidylyltransferase (CDS1, YBR029C, P38221); Cardiolipin synthase (CRD1, YDL142C, Q07560); Lipase 5 (TGL5, YOR081C, Q12043); Lipase 4 (TGL4, YKR089C, P36165); Phosphatidylglycerophosphatase GEP4, mitochondrial (GEP4, YHR100C, P38812); Taz1p (N1NWI7); Cld1p (N1P9W4); Mitochondrial distribution and morphology protein 35 (MDM35, YKL053C-A, O60200); Mitochondrial distribution and morphology protein 10 (MDM10, YAL010C, P18409); Maintenance of mitochondrial morphology protein 1 (MMM1, YLL006W, P41800); Mitochondrial distribution and morphology protein 34 (MDM34, YGL219C, P53083); Phosphatidate cytidylyltransferase, mitochondrial (TAM41, YGR046W, P53230); Protein UPS1, mitochondrial (UPS1, YLR193C, Q05776); Lysophosphatidic acid:oleoyl-CoA acyltransferase 1 (LOA1, YPR139C, Q06508); Mitochondrial distribution and morphology protein 12 (MDM12, YOL009C, Q92328)

## Metabolites
Coenzyme A; Glycerol 3-phosphate; Pyrophosphate; LPA(16:0/0:0); Cytidine triphosphate; Palmityl-CoA; Dihydroxyacetone phosphate; Cytidine monophosphate; NADPH; NADP; hexadec-2-enoyl-CoA; palmitoyl-CoA; hydron; water; phosphate; PA(16:0/16:1(9Z)); CL(14:1(11Z)/16:1(9Z)/18:1(11Z)/18:1(9Z)); 1-MLCL(0:0/16:0/16:0/16:0); 2-MLCL(16:0/16:0/16:0/0:0); CDP-DG(14:1(11Z)/16:1(9Z)); CDP-DG(18:1(11Z)/18:1(9Z)); PA(14:1(11Z)/16:1(9Z)); PGP(14:1(11Z)/16:1(9Z)); PG(14:1(11Z)/16:1(9Z)); Glycerone phosphate

Pathway: Cardiolipin Biosynthesis CL(14:1(11Z)/16:1(9Z)/18:1(11Z)/18:1(9Z)) (PW010198)